One subsystem of AGORA2 Acinetobacter pittii ANC 3678, a genome-scale metabolic model of Acinetobacter pittii ANC 3678, version 2.01: 15 reactions and 8 genes.

- L-alanine + H+ + Pimeloyl-CoA <=> 8-Amino-7-oxononanoate + CO2 + CoA in the cytosol. 8-amino-7-oxononanoate synthase (EC 2.3.1.47), no gene assigned.
- 8-Amino-7-oxononanoate + S-Adenosyl-L-methionine <=> S-Adenosyl-4-methylthio-2-oxobutanoate + 7,8-Diaminononanoate in the cytosol. adenosylmethionine-8-amino-7-oxononanoate transaminase (EC 2.6.1.62), encoded by 1217673.3.2978.peg.
- ATP + CO2 + 7,8-Diaminononanoate => ADP + Dethiobiotin + 3 H+ + phosphate in the cytosol. dethiobiotin synthase (EC 6.3.3.3), encoded by 1217673.3.2975.peg.
- S-Adenosyl-L-methionine + Dethiobiotin + Sulfur => Biotin + 5-Deoxyadenosine + H+ + L-methionine in the cytosol. Biotin synthase (EC 2.8.1.6), encoded by 1217673.3.2210.peg.
- Holocarboxylase (biotin covalent bound to Lys residue of apoC) + ATP + Bicarbonate => ADP + Carboxybiotin-carboxyl-carrier protein + H+ + phosphate in the cytosol. biotin-carboxyl-carrier-protein:carbon-dioxide ligase (ADP-forming), encoded by ((F930_RS14495 or F930_RS17930) and (F930_RS17930 or F930_RS14500) and unknown genes or WP_002115409.1.
- S-Adenosyl-L-methionine + Malonyl-CoA => S-Adenosyl-L-homocysteine + Malonyl-CoA methyl ester in the cytosol. Malonyl-CoA methyltransferase BioC (EC 2.1.1.197), no gene assigned.
- H+ + Malonyl-[acyl-carrier protein] + Malonyl-CoA methyl ester => 3-ketoglutaryl-ACP methyl ester + CO2 + CoA in the cytosol. Malonyl-CoA condensation catalyzed by FabH, no gene assigned.
- 3-ketoglutaryl-ACP methyl ester + H+ + NADPH => 3-hydroxyglutaryl-ACP methyl ester + NADP+ in the cytosol. 3-ketoacyl-ACP-reductase (FabG), no gene assigned.
- 3-hydroxyglutaryl-ACP methyl ester => Enoylglutaryl-ACP methyl ester + H2O in the cytosol. 3-hydroxyacyl-ACP-dehydratase (FabZ), no gene assigned.
- Enoylglutaryl-ACP methyl ester + H+ + NADPH => Glutaryl-ACP methyl ester + NADP+ in the cytosol. Enoyl-ACP-reductase (FabI), no gene assigned.
- Glutaryl-ACP methyl ester + H+ + Malonyl-[acyl-carrier protein] => 3-ketopimeloyl-ACP methyl ester + acyl carrier protein + CO2 in the cytosol. Glutaryl-ACP condensation catalyzed by FabB or FabF, no gene assigned.
- 3-ketopimeloyl-ACP methyl ester + H+ + NADPH => 3-hydroxypimeloyl-ACP methyl ester + NADP+ in the cytosol. 3-ketoacyl-ACP-reductase (FabG), no gene assigned.
- 3-hydroxypimeloyl-ACP methyl ester => Enoylpimeloyl-ACP methyl ester + H2O in the cytosol. 3-hydroxyacyl-ACP-dehydratase (FabZ), no gene assigned.
- Enoylpimeloyl-ACP methyl ester + H+ + NADPH => NADP+ + Pimeloyl-ACP methyl ester in the cytosol. Enoyl-ACP-reductase (FabI), no gene assigned.
- H2O + Pimeloyl-ACP methyl ester => H+ + methanol + Pimeloyl-ACP in the cytosol. Cleavage of ester from pimeloyl-ACP methyl ester (BioH) (EC 3.1.1.85), encoded by 1217673.3.2979_4.peg.

Genes: 1217673.3.2978.peg, F930_RS14495, F930_RS17930, F930_RS14500, WP_002115409.1, 1217673.3.2210.peg, 1217673.3.2975.peg, 1217673.3.2979_4.peg

Subsystem: Biotin metabolism